A KEGG organism pathway
Organism: Brucella abortus bv. 6 870 (Prokaryotes > Bacteria > Alphaproteobacteria > Brucella)
Derived from the reference map by orthology, which does not show that the pathway is active here.

Genes
- DO74_1547: AMP-binding enzyme family protein [K01897; EC 6.2.1.3]
- DO74_1825: NUDIX domain protein [K03426; EC 3.6.1.22]
- DO74_691: isocitrate dehydrogenase, NADP-dependent [K00031; EC 1.1.1.42]
- DO74_1846: HMGL-like family protein [K01640; EC 4.1.3.4]
- katA (DO74_2118): catalase [K03781; EC 1.11.1.6]
- sodC (DO74_2930): superoxide dismutase Cu-Zn [K04565; EC 1.15.1.1]
- sodB (DO74_1294): superoxide dismutase Mn [K04564; EC 1.15.1.1]

The pathway described above: Peroxisome - Brucella abortus bv. 6 870
KEGG pathway babr04146
Class: Cellular Processes > Transport and catabolism

Peroxisomes are essential organelles that play a key role in redox signalling and lipid homeostasis. They contribute to many crucial metabolic processes such as fatty acid oxidation, biosynthesis of ether lipids and free radical detoxification. The biogenesis of peroxisomes starts with the early peroxins PEX3, PEX16 and PEX19 and proceeds via several steps. The import of membrane proteins into peroxisomes needs PEX19 for recognition, targeting and insertion via docking at PEX3. Matrix proteins in the cytosol are recognized by peroxisomal targeting signals (PTS) and transported to the docking complex at the peroxisomal membrane. Peroxisomes' deficiencies lead to severe and often fatal inherited peroxisomal disorders (PD). PDs are usually classified in two groups. The first group is disorders of peroxisome biogenesis which include Zellweger syndrome, and the second group is single peroxisomal enzyme deficiencies.
